L-tryptophan degradation IV (via indole-3-lactate) in an organism or community that the file does not name
Subsystem of Leptolyngbya_sp.O-77 (paromita98/RECONSTRUCTION-OF-GENOME-SCALE-METABOLIC-MODEL), a genome-scale metabolic model of an organism or community that the file does not name. It holds 9 reactions and 2 genes.

1. L-Tryptophan:2-oxoglutarate aminotransferase, EC 2.6.1.1, 2.6.1.57, 2.6.1.27
   2-Oxoglutarate + L-Tryptophan <-> L-Glutamate + Indolepyruvate  (cytosol)
   Genes: NZ_AP017367_1_1030362_1029211

2. 5-Hydroxy-L-tryptophan:2-oxoglutarate aminotransferase, EC 2.6.1.1, 2.6.1.57, 2.6.1.27
   2-Oxoglutarate + 5-Hydroxy-L-tryptophan <-> L-Glutamate + 5-Hydroxyindolepyruvate  (cytosol)
   Genes: NZ_AP017367_1_1030362_1029211

3. Indolelactate:NAD+ oxidoreductase, EC 1.1.1.110, 1.1.1.222
   NAD + Indolelactate <-> H+ + NADH + Indolepyruvate  (cytosol)
   Genes: NZ_AP017367_1_1504691_1503699

4. Phenyllactate:NAD+ oxidoreductase, EC 1.1.1.110, 1.1.1.222
   NAD + PLCT <-> H+ + NADH + Phenylpyruvate  (cytosol)
   Genes: NZ_AP017367_1_1504691_1503699

5. Phenyllactate:NADP+ oxidoreductase, EC 1.1.1.110, 1.1.1.222
   NADP + PLCT <-> H+ + NADPH + Phenylpyruvate  (cytosol)
   Genes: NZ_AP017367_1_1504691_1503699

6. 4-hydroxyphenyllactate:NAD+ oxidoreductase, EC 1.1.1.110, 1.1.1.222
   NAD + HPL <-> H+ + NADH + p-hydroxyphenylpyruvate  (cytosol)
   Genes: NZ_AP017367_1_1504691_1503699

7. (R)-3-(4-hydroxyphenyl)lactate:NAD+ 2-oxidoreductase, EC 1.1.1.110, 1.1.1.222
   NAD + (R)-3-(4-Hydroxyphenyl)lactate <-> H+ + NADH + p-hydroxyphenylpyruvate  (cytosol)
   Genes: NZ_AP017367_1_1504691_1503699

8. 4-Hydroxyphenyllactate:NADP+ oxidoreductase, EC 1.1.1.110, 1.1.1.222
   NADP + HPL <-> H+ + NADPH + p-hydroxyphenylpyruvate  (cytosol)
   Genes: NZ_AP017367_1_1504691_1503699

9. (R)-3-(4-hydroxyphenyl)lactate:NADP+ 2-oxidoreductase, EC 1.1.1.110, 1.1.1.222
   NADP + (R)-3-(4-Hydroxyphenyl)lactate <-> H+ + NADPH + p-hydroxyphenylpyruvate  (cytosol)
   Genes: NZ_AP017367_1_1504691_1503699

Genes: NZ_AP017367_1_1030362_1029211, NZ_AP017367_1_1504691_1503699